Pathway: Valine, leucine and isoleucine degradation - Hydrogenophaga sp. SL48
KEGG pathway hyx00280
Organism: Hydrogenophaga sp. SL48 (Prokaryotes > Bacteria > Betaproteobacteria > Hydrogenophaga)
Derived from the reference map by orthology, which does not show that the pathway is active here.
Only part of this genome's gene assignments is listed here.
Class: Metabolism > Amino acid metabolism

Reactions:
Enzyme N6-(dihydrolipoyl)lysine => Enzyme N6-(lipoyl)lysine. Enzyme N6-(dihydrolipoyl)lysine + NAD+ <=> Enzyme N6-(lipoyl)lysine + NADH + H+ (R07618, EC 1.8.1.4). Catalysed by dihydrolipoyl dehydrogenase: lpdA (IM738_09485), lpdA (IM738_09610).
(R)-Methylmalonyl-CoA <=> Succinyl-CoA (R00833, EC 5.4.99.2). Catalysed by methylmalonyl-CoA mutase: scpA (IM738_06515).
2-Methylacetoacetyl-CoA => Propanoyl-CoA + Acetyl-CoA. Propanoyl-CoA + Acetyl-CoA <=> CoA + 2-Methylacetoacetyl-CoA (R00927, EC 2.3.1.16). Catalysed by acetyl-CoA acyltransferase: IM738_18465.
Acetyl-CoA <=> Acetoacetyl-CoA. 2 Acetyl-CoA <=> CoA + Acetoacetyl-CoA (R00238, EC 2.3.1.16). Catalysed by acetyl-CoA acyltransferase: IM738_18465.
(S)-3-Hydroxyisobutyrate <=> (S)-Methylmalonate semialdehyde. (S)-3-Hydroxyisobutyrate + NAD+ <=> (S)-Methylmalonate semialdehyde + NADH + H+ (R05066, EC 1.1.1.31). Catalysed by 3-hydroxyisobutyrate dehydrogenase: mmsB (IM738_10775).
